Pathway: Efferocytosis - Amycolatopsis sp. AA4
KEGG pathway amyc04148
Organism: Amycolatopsis sp. AA4 (Prokaryotes > Bacteria > Actinomycetota > Amycolatopsis)
Genes are placed on KEGG's reference pathway by orthology. The organism may not use every step.
Class: Cellular Processes > Transport and catabolism

Genes:
  CU254_07200: arginase [K01476; EC 3.5.3.1]
  CU254_13195: arginase [K01476; EC 3.5.3.1]
  speD (CU254_05670): adenosylmethionine decarboxylase [K01581; EC 4.1.1.17]
